AGORA 1.03 Streptococcus equinus ATCC 9812: Unassigned
Organism: Streptococcus equinus ATCC 9812
3 reactions and 2 genes.

1. ATP:(R)-Glycerate 3-Phosphotransferase Ec:2.7.1.31 (r0339)
   ATP + D-glycerate -> 3-Phospho-D-glycerate + ADP + H+  (cytosol)
   Genes: 525379.3.peg.433

2. Isocitrate:NADP+ Oxidoreductase (Decarboxylating) Ec:1.1.1.42 (r0422)
   Isocitrate + NADP+ <-> oxalatosuccinate(3-) + H+ + NADPH  (cytosol)
   Genes: 525379.3.peg.1100

3. Oxalosuccinate:NADP+ Oxidoreductase (Decarboxylating) Ec:1.1.1.42 (r0082)
   oxalatosuccinate(3-) + H+ -> 2-Oxoglutarate + CO2  (cytosol)
   Genes: 525379.3.peg.1100

Genes: 525379.3.peg.1100, 525379.3.peg.433